Pathway: Biosynthesis of cofactors - Bradymonas sediminis
KEGG pathway bsed01240
Organism: Bradymonas sediminis (Prokaryotes > Bacteria > Deltaproteobacteria > Bradymonas)
Derived from the reference map by orthology, which does not show that the pathway is active here.
Only part of this genome's gene assignments is listed here.
Class: Pathway map

[Heme biosynthesis, plants and bacteria, glutamate => heme (module M00121, complete in this genome)]
(1) L-Glutamate => L-Glutamyl-tRNA(Glu). tRNA(Glu) + L-Glutamate + ATP <=> L-Glutamyl-tRNA(Glu) + Diphosphate + AMP (R05578, EC 6.1.1.17). Catalysed by glutamyl-tRNA synthetase: DN745_06090, gluQ (DN745_16110).
(2) L-Glutamyl-tRNA(Glu) => (S)-4-Amino-5-oxopentanoate. L-Glutamyl-tRNA(Glu) + NADPH + H+ <=> (S)-4-Amino-5-oxopentanoate + tRNA(Glu) + NADP+ (R04109, EC 1.2.1.70). Catalysed by glutamyl-tRNA reductase: DN745_09530.
(3) (S)-4-Amino-5-oxopentanoate => 5-Aminolevulinate. 5-Aminolevulinate <=> (S)-4-Amino-5-oxopentanoate (R02272, EC 5.4.3.8). Catalysed by glutamate-1-semialdehyde 2,1-aminomutase: hemL (DN745_09580).
(4) 5-Aminolevulinate => Porphobilinogen. 2 5-Aminolevulinate <=> Porphobilinogen + 2 H2O (R00036, EC 4.2.1.24). Catalysed by porphobilinogen synthase: DN745_09565.
(5) Porphobilinogen => Hydroxymethylbilane. 4 Porphobilinogen + H2O <=> Hydroxymethylbilane + 4 Ammonia (R00084, EC 2.5.1.61). Catalysed by hydroxymethylbilane synthase: DN745_09535.
(6) Hydroxymethylbilane => Uroporphyrinogen III. Hydroxymethylbilane <=> Uroporphyrinogen III + H2O (R03165, EC 4.2.1.75). Catalysed by uroporphyrinogen-III synthase: DN745_09540.
(7) Uroporphyrinogen III => Coproporphyrinogen III. Uroporphyrinogen III <=> Coproporphyrinogen III + 4 CO2 (R03197, EC 4.1.1.37). Catalysed by uroporphyrinogen decarboxylase: DN745_09555.
(8) Coproporphyrinogen III => Protoporphyrinogen IX. Coproporphyrinogen III + Oxygen <=> Protoporphyrinogen IX + 2 CO2 + 2 H2O (R03220, EC 1.3.3.3). Catalysed by coproporphyrinogen III oxidase: DN745_08185. Alternatively: Coproporphyrinogen III + 2 S-Adenosyl-L-methionine <=> Protoporphyrinogen IX + 2 CO2 + 2 L-Methionine + 2 5'-Deoxyadenosine (R06895, EC 1.3.98.3). Catalysed by oxygen-independent coproporphyrinogen III oxidase: hemN (DN745_05695).
(9) Protoporphyrinogen IX => Protoporphyrin. Protoporphyrinogen IX + 3 Oxygen <=> Protoporphyrin + 3 Hydrogen peroxide (R03222, EC 1.3.3.4). Catalysed by protoporphyrinogen/coproporphyrinogen III oxidase: hemG (DN745_09560). Alternatively: Protoporphyrinogen IX + 3 Acceptor <=> Protoporphyrin + 3 Reduced acceptor (R12605, EC 1.3.99.-). Catalysed by protoporphyrinogen IX oxidase: DN745_16615.
(10) Protoporphyrin => Heme. Protoporphyrin + Fe2+ <=> Heme + 2 H+ (R00310, EC 4.98.1.1). Catalysed by protoporphyrin/coproporphyrin ferrochelatase: DN745_09575.

[Tetrahydrofolate biosynthesis, GTP => THF (module M00126, complete in this genome)]
(1) GTP => Formamidopyrimidine nucleoside triphosphate. GTP + H2O <=> Formamidopyrimidine nucleoside triphosphate (R00428, EC 3.5.4.16). Catalysed by GTP cyclohydrolase IA: DN745_07530.
(2) Formamidopyrimidine nucleoside triphosphate => 2,5-Diaminopyrimidine nucleoside triphosphate. Formamidopyrimidine nucleoside triphosphate + H2O <=> 2,5-Diaminopyrimidine nucleoside triphosphate + Formate (R05046, EC 3.5.4.16). Catalysed by GTP cyclohydrolase IA: DN745_07530.
(3) 2,5-Diaminopyrimidine nucleoside triphosphate <=> 2,5-Diamino-6-(5'-triphosphoryl-3',4'-trihydroxy-2'-oxopentyl)-amino-4-oxopyrimidine (R05048, EC 3.5.4.16). Catalysed by GTP cyclohydrolase IA: DN745_07530.
(4) 2,5-Diamino-6-(5'-triphosphoryl-3',4'-trihydroxy-2'-oxopentyl)-amino-4-oxopyrimidine => 7,8-Dihydroneopterin 3'-triphosphate. 7,8-Dihydroneopterin 3'-triphosphate + H2O <=> 2,5-Diamino-6-(5'-triphosphoryl-3',4'-trihydroxy-2'-oxopentyl)-amino-4-oxopyrimidine (R04639, EC 3.5.4.16). Catalysed by GTP cyclohydrolase IA: DN745_07530.
(5) 7,8-Dihydroneopterin 3'-triphosphate => Dihydroneopterin phosphate. Reaction R04638.
(6) Dihydroneopterin phosphate => 7,8-Dihydroneopterin. Reaction R04621.
* Alternative to steps 5-6: 7,8-Dihydroneopterin 3'-triphosphate => 7,8-Dihydroneopterin. 7,8-Dihydroneopterin 3'-triphosphate + 3 H2O <=> 7,8-Dihydroneopterin + 3 Orthophosphate (R04620, EC 3.1.3.1). Catalysed by alkaline phosphatase: DN745_15420.
(7) 7,8-Dihydroneopterin => 6-(Hydroxymethyl)-7,8-dihydropterin. 7,8-Dihydroneopterin <=> Glycolaldehyde + 6-(Hydroxymethyl)-7,8-dihydropterin (R03504, EC 4.1.2.25). Catalysed by 7,8-dihydroneopterin aldolase/epimerase/oxygenase: folB (DN745_16655).
(8) 6-(Hydroxymethyl)-7,8-dihydropterin => 6-Hydroxymethyl-7,8-dihydropterin diphosphate. ATP + 6-(Hydroxymethyl)-7,8-dihydropterin <=> AMP + 6-Hydroxymethyl-7,8-dihydropterin diphosphate (R03503, EC 2.7.6.3). Catalysed by 2-amino-4-hydroxy-6-hydroxymethyldihydropteridine diphosphokinase: folK (DN745_10690).
(9) From the product of step 7: 6-(Hydroxymethyl)-7,8-dihydropterin => Dihydropteroate. 6-(Hydroxymethyl)-7,8-dihydropterin + 4-Aminobenzoate <=> Dihydropteroate + H2O (R03066, EC 2.5.1.15). Catalysed by dihydropteroate synthase: folP (DN745_09120).
(10) From the product of step 8: 6-Hydroxymethyl-7,8-dihydropterin diphosphate => Dihydropteroate. 6-Hydroxymethyl-7,8-dihydropterin diphosphate + 4-Aminobenzoate <=> Diphosphate + Dihydropteroate (R03067, EC 2.5.1.15). Catalysed by dihydropteroate synthase: folP.
(11) Dihydropteroate => Dihydrofolate. ATP + Dihydropteroate + L-Glutamate <=> ADP + Orthophosphate + Dihydrofolate (R02237, EC 6.3.2.12, 6.3.2.17). Catalysed by dihydrofolate synthase / folylpolyglutamate synthase: DN745_08225.
(12) Dihydrofolate <=> Tetrahydrofolate. Tetrahydrofolate + NAD+ <=> Dihydrofolate + NADH + H+ (R00936, EC 1.5.1.3). Catalysed by dihydrofolate reductase: DN745_02970. Alternatively: Tetrahydrofolate + NADP+ <=> Dihydrofolate + NADPH + H+ (R00939, EC 1.5.1.3). Catalysed by dihydrofolate reductase: DN745_02970.

[Pyrimidine ribonucleotide biosynthesis, UMP => UDP/UTP,CDP/CTP (module M00052, complete in this genome)]
(1) UMP <=> UDP. ATP + UMP <=> ADP + UDP (R00158, EC 2.7.4.22). Catalysed by uridylate kinase: DN745_07065.
(2) UDP <=> UTP. ATP + UDP <=> ADP + UTP (R00156, EC 2.7.4.6). Catalysed by nucleoside-diphosphate kinase: DN745_07395.
(3) UTP => CTP. ATP + UTP + Ammonia <=> ADP + Orthophosphate + CTP (R00571, EC 6.3.4.2). Catalysed by CTP synthase: pyrG (DN745_09005). Alternatively: ATP + UTP + L-Glutamine + H2O <=> ADP + Orthophosphate + CTP + L-Glutamate (R00573, EC 6.3.4.2). Catalysed by CTP synthase: pyrG.
(4) CTP <=> CDP. ATP + CDP <=> ADP + CTP (R00570, EC 2.7.4.6). Catalysed by nucleoside-diphosphate kinase: DN745_07395.

[NAD biosynthesis, aspartate => quinolinate => NAD (module M00115, complete in this genome)]
(1) L-Aspartate => Iminoaspartate. L-Aspartate + Oxygen <=> Iminoaspartate + Hydrogen peroxide (R00481, EC 1.4.3.16). Catalysed by L-aspartate oxidase: DN745_05675.
(2) Iminoaspartate => Quinolinate. Quinolinate + 2 H2O + Orthophosphate <=> Iminoaspartate + Glycerone phosphate (R04292, EC 2.5.1.72). Catalysed by quinolinate synthase: DN745_05670.
(3) Quinolinate => Nicotinate D-ribonucleotide. Nicotinate D-ribonucleotide + Diphosphate + CO2 <=> Quinolinate + 5-Phospho-alpha-D-ribose 1-diphosphate (R03348, EC 2.4.2.19). Catalysed by nicotinate-nucleotide pyrophosphorylase (carboxylating): nadC (DN745_16010).
(4) Nicotinate D-ribonucleotide => Deamino-NAD+. ATP + Nicotinate D-ribonucleotide <=> Diphosphate + Deamino-NAD+ (R03005, EC 2.7.7.18). Catalysed by nicotinate-nucleotide adenylyltransferase: nadD (DN745_14320).
(5) Deamino-NAD+ => NAD+. ATP + Deamino-NAD+ + L-Glutamine + H2O <=> AMP + Diphosphate + NAD+ + L-Glutamate (R00257, EC 6.3.5.1). Catalysed by NAD+ synthase (glutamine-hydrolysing): DN745_18895.

[Coenzyme A biosynthesis, pantothenate => CoA (module M00120, complete in this genome)]
(1) Pantothenate => D-4'-Phosphopantothenate. ATP + Pantothenate <=> ADP + D-4'-Phosphopantothenate (R03018, EC 2.7.1.33). Catalysed by type III pantothenate kinase: DN745_11780.
(2) D-4'-Phosphopantothenate => (R)-4'-Phosphopantothenoyl-L-cysteine. CTP + D-4'-Phosphopantothenate + L-Cysteine <=> CMP + Diphosphate + (R)-4'-Phosphopantothenoyl-L-cysteine (R04231, EC 6.3.2.5). Catalysed by phosphopantothenoylcysteine decarboxylase / phosphopantothenate---cysteine ligase: coaBC (DN745_01630).
(3) (R)-4'-Phosphopantothenoyl-L-cysteine => Pantetheine 4'-phosphate. (R)-4'-Phosphopantothenoyl-L-cysteine <=> Pantetheine 4'-phosphate + CO2 (R03269, EC 4.1.1.36). Catalysed by phosphopantothenoylcysteine decarboxylase / phosphopantothenate---cysteine ligase: coaBC.
(4) Pantetheine 4'-phosphate => Dephospho-CoA. ATP + Pantetheine 4'-phosphate <=> Diphosphate + Dephospho-CoA (R03035, EC 2.7.7.3). Catalysed by pantetheine-phosphate adenylyltransferase: DN745_00305.
(5) Dephospho-CoA => CoA. ATP + Dephospho-CoA <=> ADP + CoA (R00130, EC 2.7.1.24). Catalysed by dephospho-CoA kinase: DN745_07585.

[Molybdenum cofactor biosynthesis, GTP => molybdenum cofactor (module M00880, complete in this genome)]
(1) GTP => (8S)-3',8-Cyclo-7,8-dihydroguanosine 5'-triphosphate. GTP + S-Adenosyl-L-methionine + Reduced acceptor <=> (8S)-3',8-Cyclo-7,8-dihydroguanosine 5'-triphosphate + 5'-Deoxyadenosine + L-Methionine + Acceptor (R09394, EC 4.1.99.22). Catalysed by GTP 3',8-cyclase: DN745_11370.
(2) (8S)-3',8-Cyclo-7,8-dihydroguanosine 5'-triphosphate => Precursor Z. (8S)-3',8-Cyclo-7,8-dihydroguanosine 5'-triphosphate + H2O <=> Precursor Z + Diphosphate (R11372, EC 4.6.1.17). Catalysed by cyclic pyranopterin monophosphate synthase: moaC (DN745_06155).
(3) Precursor Z => Molybdopterin. Precursor Z + 2 Thiocarboxy-[sulfur-carrier protein] <=> Molybdopterin + 2 Sulfur-carrier protein (R09395, EC 2.8.1.12). Catalysed by MoaE-MoaD fusion protein: DN745_02840.
(4) Molybdopterin => Adenylated molybdopterin. ATP + Molybdopterin <=> Diphosphate + Adenylated molybdopterin (R09726, EC 2.7.7.75). Catalysed by molybdopterin adenylyltransferase: DN745_16820.
(5) Adenylated molybdopterin => Molybdoenzyme molybdenum cofactor. Adenylated molybdopterin + Molybdate <=> Molybdoenzyme molybdenum cofactor + AMP + H2O (R09735, EC 2.10.1.1). Catalysed by molybdopterin molybdotransferase: DN745_02325, DN745_11710.

[Lipoic acid biosynthesis, plants and bacteria, octanoyl-ACP => dihydrolipoyl-E2/H (module M00881, complete in this genome)]
(1) Octanoyl-[acp] => [Lipoyl-carrier protein E2]-N6-octanoyl-L-lysine. Octanoyl-[acp] + Lipoyl-carrier protein E2 <=> [Lipoyl-carrier protein E2]-N6-octanoyl-L-lysine + Acyl-carrier protein (R12427, EC 2.3.1.181). Catalysed by lipoyl(octanoyl) transferase: lipB (DN745_05180).
(2) [Lipoyl-carrier protein E2]-N6-octanoyl-L-lysine => Enzyme N6-(dihydrolipoyl)lysine. [Lipoyl-carrier protein E2]-N6-octanoyl-L-lysine + [Fe-S] cluster scaffold protein carrying a [4Fe-4S]2+ cluster + 2 S-Adenosyl-L-methionine + 2 Reduced [2Fe-2S] ferredoxin + 8 H+ <=> Enzyme N6-(dihydrolipoyl)lysine + [Fe-S] cluster scaffold protein + 2 Hydrogen sulfide + 4 Fe2+ + 2 L-Methionine + 2 5'-Deoxyadenosine + 2 Oxidized [2Fe-2S] ferredoxin (R12423, EC 2.8.1.8). Catalysed by lipoyl synthase: lipA (DN745_12800).
(3) From the substrate of step 1: Octanoyl-[acp] => [Glycine cleavage system H]-N6-octanoyl-L-lysine. Octanoyl-[acp] + Glycine cleavage system H <=> [Glycine cleavage system H]-N6-octanoyl-L-lysine + Acyl-carrier protein (R12428, EC 2.3.1.181). Catalysed by lipoyl(octanoyl) transferase: lipB.
(4) [Glycine cleavage system H]-N6-octanoyl-L-lysine => Dihydrolipoylprotein. [Glycine cleavage system H]-N6-octanoyl-L-lysine + [Fe-S] cluster scaffold protein carrying a [4Fe-4S]2+ cluster + 2 S-Adenosyl-L-methionine + 2 Reduced [2Fe-2S] ferredoxin + 8 H+ <=> Dihydrolipoylprotein + [Fe-S] cluster scaffold protein + 2 Hydrogen sulfide + 4 Fe2+ + 2 L-Methionine + 2 5'-Deoxyadenosine + 2 Oxidized [2Fe-2S] ferredoxin (R12424, EC 2.8.1.8). Catalysed by lipoyl synthase: lipA.

[Glutathione biosynthesis, glutamate => glutathione (module M00118, complete in this genome)]
(1) L-Glutamate => gamma-L-Glutamyl-L-cysteine. ATP + L-Glutamate + L-Cysteine <=> ADP + Orthophosphate + gamma-L-Glutamyl-L-cysteine (R00894, EC 6.3.2.2). Catalysed by glutamate---cysteine ligase: DN745_08430.
(2) gamma-L-Glutamyl-L-cysteine => Glutathione. ATP + gamma-L-Glutamyl-L-cysteine + Glycine <=> ADP + Orthophosphate + Glutathione (R00497, EC 6.3.2.3). Catalysed by glutathione synthase: DN745_17865.

[Riboflavin biosynthesis, plants and bacteria, GTP => riboflavin/FMN/FAD (module M00125, partly present)]
(1) GTP => 2,5-Diamino-6-(5-phospho-D-ribosylamino)pyrimidin-4(3H)-one. GTP + 4 H2O <=> Formate + 2,5-Diamino-6-(5-phospho-D-ribosylamino)pyrimidin-4(3H)-one + 2 Orthophosphate (R00425, EC 3.5.4.25). Catalysed by GTP cyclohydrolase II: ribA (DN745_00540); 3,4-dihydroxy 2-butanone 4-phosphate synthase / GTP cyclohydrolase II: ribB (DN745_07020).
(2) 2,5-Diamino-6-(5-phospho-D-ribosylamino)pyrimidin-4(3H)-one => 5-Amino-6-(5'-phosphoribosylamino)uracil. 2,5-Diamino-6-(5-phospho-D-ribosylamino)pyrimidin-4(3H)-one + H2O <=> 5-Amino-6-(5'-phosphoribosylamino)uracil + Ammonia (R03459, EC 3.5.4.26). Catalysed by diaminohydroxyphosphoribosylaminopyrimidine deaminase / 5-amino-6-(5-phosphoribosylamino)uracil reductase: ribD (DN745_07010).
(3) 5-Amino-6-(5'-phosphoribosylamino)uracil => 5-Amino-6-(5'-phospho-D-ribitylamino)uracil. 5-Amino-6-(5'-phospho-D-ribitylamino)uracil + NADP+ <=> 5-Amino-6-(5'-phosphoribosylamino)uracil + NADPH + H+ (R03458, EC 1.1.1.193). Catalysed by diaminohydroxyphosphoribosylaminopyrimidine deaminase / 5-amino-6-(5-phosphoribosylamino)uracil reductase: ribD.
(4) 5-Amino-6-(5'-phospho-D-ribitylamino)uracil => 5-Amino-6-(1-D-ribitylamino)uracil. Reaction R07280.
(5) New starting compound: D-Ribulose 5-phosphate => L-3,4-Dihydroxybutan-2-one 4-phosphate. D-Ribulose 5-phosphate <=> L-3,4-Dihydroxybutan-2-one 4-phosphate + Formate (R07281, EC 4.1.99.12). Catalysed by 3,4-dihydroxy 2-butanone 4-phosphate synthase / GTP cyclohydrolase II: ribB.
(6) 5-Amino-6-(1-D-ribitylamino)uracil + L-3,4-Dihydroxybutan-2-one 4-phosphate => 6,7-Dimethyl-8-(D-ribityl)lumazine. 5-Amino-6-(1-D-ribitylamino)uracil + L-3,4-Dihydroxybutan-2-one 4-phosphate <=> 6,7-Dimethyl-8-(D-ribityl)lumazine + 2 H2O + Orthophosphate (R04457, EC 2.5.1.78). Catalysed by 6,7-dimethyl-8-ribityllumazine synthase: DN745_07025.
(7) 6,7-Dimethyl-8-(D-ribityl)lumazine => Riboflavin. 2 6,7-Dimethyl-8-(D-ribityl)lumazine <=> Riboflavin + 5-Amino-6-(1-D-ribitylamino)uracil (R00066, EC 2.5.1.9). Catalysed by riboflavin synthase: DN745_07015.
(8) Riboflavin => FMN. ATP + Riboflavin <=> ADP + FMN (R00549, EC 2.7.1.26). Catalysed by riboflavin kinase / FMN adenylyltransferase: DN745_10725.
(9) FMN => FAD. ATP + FMN <=> Diphosphate + FAD (R00161, EC 2.7.7.2). Catalysed by riboflavin kinase / FMN adenylyltransferase: DN745_10725.

[Menaquinone biosynthesis, chorismate (+ polyprenyl-PP) => menaquinol (module M00116, partly present)]
(1) Chorismate <=> Isochorismate (R01717, EC 5.4.4.2). Catalysed by menaquinone-specific isochorismate synthase: DN745_03445.
(2) Isochorismate => 2-Succinyl-5-enolpyruvyl-6-hydroxy-3-cyclohexene-1-carboxylate. Isochorismate + 2-Oxoglutarate <=> 2-Succinyl-5-enolpyruvyl-6-hydroxy-3-cyclohexene-1-carboxylate + CO2 (R08165, EC 2.2.1.9). Catalysed by 2-succinyl-5-enolpyruvyl-6-hydroxy-3-cyclohexene-1-carboxylate synthase: DN745_03440.
(3) 2-Succinyl-5-enolpyruvyl-6-hydroxy-3-cyclohexene-1-carboxylate => (1R,6R)-6-Hydroxy-2-succinylcyclohexa-2,4-diene-1-carboxylate. 2-Succinyl-5-enolpyruvyl-6-hydroxy-3-cyclohexene-1-carboxylate <=> (1R,6R)-6-Hydroxy-2-succinylcyclohexa-2,4-diene-1-carboxylate + Pyruvate (R08166, EC 4.2.99.20). Catalysed by 2-succinyl-6-hydroxy-2,4-cyclohexadiene-1-carboxylate synthase: DN745_05875.
(4) (1R,6R)-6-Hydroxy-2-succinylcyclohexa-2,4-diene-1-carboxylate => 2-Succinylbenzoate. Reaction R04031.
(5) 2-Succinylbenzoate => 2-Succinylbenzoyl-CoA. ATP + 2-Succinylbenzoate + CoA <=> AMP + Diphosphate + 2-Succinylbenzoyl-CoA (R04030, EC 6.2.1.26). Catalysed by o-succinylbenzoate---CoA ligase: menE (DN745_03425).
(6) 2-Succinylbenzoyl-CoA => 1,4-Dihydroxy-2-naphthoyl-CoA. 2-Succinylbenzoyl-CoA <=> 1,4-Dihydroxy-2-naphthoyl-CoA + H2O (R07263, EC 4.1.3.36). Catalysed by naphthoate synthase: DN745_03450.
(7) 1,4-Dihydroxy-2-naphthoyl-CoA => 1,4-Dihydroxy-2-naphthoate. 1,4-Dihydroxy-2-naphthoyl-CoA + H2O <=> 1,4-Dihydroxy-2-naphthoate + CoA (R07262, EC 3.1.2.28). Catalysed by 1,4-dihydroxy-2-naphthoyl-CoA hydrolase: DN745_02900.
(8) 1,4-Dihydroxy-2-naphthoate + all-trans-Polyprenyl diphosphate => Demethylmenaquinol. all-trans-Polyprenyl diphosphate + 1,4-Dihydroxy-2-naphthoate <=> Demethylmenaquinol + Diphosphate + CO2 (R10757, EC 2.5.1.74). Catalysed by 1,4-dihydroxy-2-naphthoate polyprenyltransferase: DN745_03435.
(9) Demethylmenaquinol => Menaquinol. Demethylmenaquinol + S-Adenosyl-L-methionine <=> Menaquinol + S-Adenosyl-L-homocysteine (R09736, EC 2.1.1.163). Catalysed by demethylmenaquinone methyltransferase / 2-methoxy-6-polyprenyl-1,4-benzoquinol methylase: DN745_03415.

[Heme biosynthesis, bacteria, glutamyl-tRNA => coproporphyrin III => heme (module M00926, partly present)]
(1) L-Glutamyl-tRNA(Glu) => (S)-4-Amino-5-oxopentanoate. Reaction R04109 (DN745_09530), as in step 2 of module M00121.
(2) (S)-4-Amino-5-oxopentanoate => 5-Aminolevulinate. Reaction R02272 (hemL), as in step 3 of module M00121.
(3) 5-Aminolevulinate => Porphobilinogen. Reaction R00036 (DN745_09565), as in step 4 of module M00121.
(4) Porphobilinogen => Hydroxymethylbilane. Reaction R00084 (DN745_09535), as in step 5 of module M00121.
(5) Hydroxymethylbilane => Uroporphyrinogen III. Reaction R03165 (DN745_09540), as in step 6 of module M00121.
(6) Uroporphyrinogen III => Coproporphyrinogen III. Reaction R03197 (DN745_09555), as in step 7 of module M00121.
(7) Coproporphyrinogen III => Coproporphyrin III. Coproporphyrinogen III + 3 Oxygen <=> Coproporphyrin III + 3 Hydrogen peroxide (R04178, EC 1.3.3.15). Catalysed by protoporphyrinogen/coproporphyrinogen III oxidase: hemG.
(8) Coproporphyrin III => Fe-coproporphyrin III. Fe-coproporphyrin III + 2 H+ <=> Coproporphyrin III + Fe2+ (R11329, EC 4.99.1.9). Catalysed by protoporphyrin/coproporphyrin ferrochelatase: DN745_09575.
(9) Fe-coproporphyrin III => Heme. Reaction R11522.

[NAD biosynthesis, tryptophan => quinolinate => NAD (module M00912, partly present)]
(1) L-Tryptophan => L-Formylkynurenine. L-Tryptophan + Oxygen <=> L-Formylkynurenine (R00678, EC 1.13.11.11). Catalysed by tryptophan 2,3-dioxygenase: DN745_15610.
(2) L-Formylkynurenine => L-Kynurenine. Reaction R01959.
(3) L-Kynurenine => 3-Hydroxy-L-kynurenine. L-Kynurenine + Oxygen + NADPH + H+ <=> 3-Hydroxy-L-kynurenine + NADP+ + H2O (R01960, EC 1.14.13.9). Catalysed by kynurenine 3-monooxygenase: DN745_05240.
(4) 3-Hydroxy-L-kynurenine => 3-Hydroxyanthranilate. 3-Hydroxy-L-kynurenine + H2O <=> 3-Hydroxyanthranilate + L-Alanine (R02668, EC 3.7.1.3). Catalysed by kynureninase: kynU (DN745_13520).
(5) 3-Hydroxyanthranilate => 2-Amino-3-carboxymuconate semialdehyde. 3-Hydroxyanthranilate + Oxygen <=> 2-Amino-3-carboxymuconate semialdehyde (R02665, EC 1.13.11.6). Catalysed by 3-hydroxyanthranilate 3,4-dioxygenase: DN745_13505.
(6) 2-Amino-3-carboxymuconate semialdehyde => Quinolinate. Quinolinate + H2O <=> 2-Amino-3-carboxymuconate semialdehyde (R04293). Non-enzymatic.
(7) Quinolinate => Nicotinate D-ribonucleotide. Reaction R03348 (nadC), as in step 3 of module M00115.
(8) Nicotinate D-ribonucleotide => Deamino-NAD+. Reaction R03005 (nadD), as in step 4 of module M00115.
(9) Deamino-NAD+ => NAD+. Reaction R00257 (DN745_18895), as in step 5 of module M00115.

[Thiamine biosynthesis, prokaryotes, AIR (+ DXP/glycine) => TMP/TPP (module M00895, partly present)]
(1) Sulfur-carrier protein => Adenylyl-[sulfur-carrier protein]. Reaction R07459.
(2) Adenylyl-[sulfur-carrier protein] => Thiocarboxy-[sulfur-carrier protein]. [Enzyme]-S-sulfanylcysteine + Adenylyl-[sulfur-carrier protein] + Reduced acceptor <=> AMP + Thiocarboxy-[sulfur-carrier protein] + [Enzyme]-cysteine + Acceptor (R07461, EC 2.8.1.4). Catalysed by tRNA uracil 4-sulfurtransferase: DN745_14690.
(3) New starting compound: Glycine => Iminoglycine. Glycine + Oxygen <=> Iminoglycine + Hydrogen peroxide (R07463, EC 1.4.3.19). Catalysed by glycine oxidase: thiO (DN745_18200).
(4) 1-Deoxy-D-xylulose 5-phosphate + Iminoglycine + Thiocarboxy-[sulfur-carrier protein] => 2-[(2R,5Z)-2-Carboxy-4-methylthiazol-5(2H)-ylidene]ethyl phosphate. 1-Deoxy-D-xylulose 5-phosphate + Iminoglycine + Thiocarboxy-[sulfur-carrier protein] <=> 2-[(2R,5Z)-2-Carboxy-4-methylthiazol-5(2H)-ylidene]ethyl phosphate + Sulfur-carrier protein + 2 H2O (R10247, EC 2.8.1.10). Catalysed by thiazole synthase: thiG (DN745_18270).
(5) 2-[(2R,5Z)-2-Carboxy-4-methylthiazol-5(2H)-ylidene]ethyl phosphate => 2-(2-Carboxy-4-methylthiazol-5-yl)ethyl phosphate. Reaction R09977.
(6) New starting compound: Aminoimidazole ribotide => 4-Amino-2-methyl-5-(phosphooxymethyl)pyrimidine. Reaction R03472.
(7) 4-Amino-2-methyl-5-(phosphooxymethyl)pyrimidine => 4-Amino-5-hydroxymethyl-2-methylpyrimidine diphosphate. ATP + 4-Amino-2-methyl-5-(phosphooxymethyl)pyrimidine <=> ADP + 4-Amino-5-hydroxymethyl-2-methylpyrimidine diphosphate (R04509, EC 2.7.4.7). Catalysed by hydroxymethylpyrimidine/phosphomethylpyrimidine kinase: thiD (DN745_01510), thiD (DN745_17150).
(8) 4-Amino-5-hydroxymethyl-2-methylpyrimidine diphosphate + 2-(2-Carboxy-4-methylthiazol-5-yl)ethyl phosphate => Thiamin monophosphate. 4-Amino-5-hydroxymethyl-2-methylpyrimidine diphosphate + 2-(2-Carboxy-4-methylthiazol-5-yl)ethyl phosphate <=> Thiamin monophosphate + Diphosphate + CO2 (R10712, EC 2.5.1.3). Catalysed by thiamine-phosphate pyrophosphorylase: thiE (DN745_12795).
(9) Thiamin monophosphate => Thiamin diphosphate. ATP + Thiamin monophosphate <=> ADP + Thiamin diphosphate (R00617, EC 2.7.4.16). Catalysed by thiamine-monophosphate kinase: thiL (DN745_12555).

[Pantothenate biosynthesis, valine/L-aspartate => pantothenate (module M00119, partly present)]
(1) L-Valine <=> 3-Methyl-2-oxobutanoic acid. L-Valine + 2-Oxoglutarate <=> 3-Methyl-2-oxobutanoic acid + L-Glutamate (R01214, EC 2.6.1.42). Catalysed by branched-chain amino acid aminotransferase: DN745_09745.
(2) 3-Methyl-2-oxobutanoic acid => 2-Dehydropantoate. 5,10-Methylenetetrahydrofolate + 3-Methyl-2-oxobutanoic acid + H2O <=> Tetrahydrofolate + 2-Dehydropantoate (R01226, EC 2.1.2.11). Catalysed by 3-methyl-2-oxobutanoate hydroxymethyltransferase: panB (DN745_14225).
(3) 2-Dehydropantoate => (R)-Pantoate. Reaction R02472.
(4) New starting compound: L-Aspartate => beta-Alanine. L-Aspartate <=> beta-Alanine + CO2 (R00489, EC 4.1.1.11). Catalysed by aspartate 1-decarboxylase: DN745_00940.
(5) (R)-Pantoate + beta-Alanine => Pantothenate. ATP + (R)-Pantoate + beta-Alanine <=> AMP + Diphosphate + Pantothenate (R02473, EC 6.3.2.1). Catalysed by pantoate--beta-alanine ligase: DN745_14230.

[Adenine ribonucleotide biosynthesis, IMP => ADP,ATP (module M00049, partly present)]
(1) IMP => N6-(1,2-Dicarboxyethyl)-AMP. GTP + IMP + L-Aspartate <=> GDP + Orthophosphate + N6-(1,2-Dicarboxyethyl)-AMP (R01135, EC 6.3.4.4). Catalysed by adenylosuccinate synthase: DN745_02750.
(2) N6-(1,2-Dicarboxyethyl)-AMP => AMP. Reaction R01083.
(3) AMP => ADP. ATP + AMP <=> 2 ADP (R00127, EC 2.7.4.3). Catalysed by adenylate kinase: DN745_01110.
(4) ADP => ATP. ATP + NDP <=> ADP + Nucleoside triphosphate (R00331, EC 2.7.4.6). Catalysed by nucleoside-diphosphate kinase: DN745_07395.

[C1-unit interconversion, prokaryotes (module M00140, partly present)]
(1) Tetrahydrofolate => 5,10-Methylenetetrahydrofolate. 5,10-Methylenetetrahydrofolate + Glycine + H2O <=> Tetrahydrofolate + L-Serine (R00945, EC 2.1.2.1). Catalysed by glycine hydroxymethyltransferase: glyA (DN745_18410).
(2) 5,10-Methylenetetrahydrofolate <=> 5,10-Methenyltetrahydrofolate. 5,10-Methylenetetrahydrofolate + NADP+ <=> 5,10-Methenyltetrahydrofolate + NADPH (R01220, EC 1.5.1.5). Catalysed by methylenetetrahydrofolate dehydrogenase (NADP+) / methenyltetrahydrofolate cyclohydrolase: DN745_08330.
(3) 5,10-Methenyltetrahydrofolate <=> 10-Formyltetrahydrofolate. 5,10-Methenyltetrahydrofolate + H2O <=> 10-Formyltetrahydrofolate + H+ (R01655, EC 3.5.4.9). Catalysed by methylenetetrahydrofolate dehydrogenase (NADP+) / methenyltetrahydrofolate cyclohydrolase: DN745_08330.
(4) 10-Formyltetrahydrofolate => Tetrahydrofolate. Reaction R00943.

[Further reactions]
* 3-Ketoglutaryl-[acp] methyl ester => 3-Hydroxyglutaryl-[acp] methyl ester. 3-Ketoglutaryl-[acp] methyl ester + NADPH + H+ <=> 3-Hydroxyglutaryl-[acp] methyl ester + NADP+ (R10116, EC 1.1.1.100). Catalysed by 3-oxoacyl-[acyl-carrier protein] reductase: DN745_03460, DN745_18595.
* 3-Ketopimeloyl-[acp] methyl ester => 3-Hydroxypimeloyl-[acp] methyl ester. 3-Ketopimeloyl-[acp] methyl ester + NADPH + H+ <=> 3-Hydroxypimeloyl-[acp] methyl ester + NADP+ (R10120, EC 1.1.1.100). Catalysed by 3-oxoacyl-[acyl-carrier protein] reductase: DN745_03460, DN745_18595.
* 2-Methoxy-6-all-trans-polyprenyl-1,4-benzoquinol => 5-Methoxy-2-methyl-3-(all-trans-polyprenyl)benzene-1,4-diol. S-Adenosyl-L-methionine + 2-Methoxy-6-all-trans-polyprenyl-1,4-benzoquinol <=> S-Adenosyl-L-homocysteine + 5-Methoxy-2-methyl-3-(all-trans-polyprenyl)benzene-1,4-diol (R09737, EC 2.1.1.201). Catalysed by demethylmenaquinone methyltransferase / 2-methoxy-6-polyprenyl-1,4-benzoquinol methylase: DN745_03415.
* Cob(II)yrinate a,c diamide => Adenosyl cobyrinate a,c diamide. 2 ATP + 2 Cob(II)yrinate a,c diamide + [Reduced NADPH---hemoprotein reductase] <=> 2 Triphosphate + 2 Adenosyl cobyrinate a,c diamide + [Oxidized NADPH---hemoprotein reductase] (R12184, EC 2.5.1.17). Catalysed by cob(I)alamin adenosyltransferase: DN745_15795.
* D-Fructose 6-phosphate => D-Mannose 6-phosphate. D-Mannose 6-phosphate <=> D-Fructose 6-phosphate (R00772, EC 5.3.1.8). Catalysed by mannose-6-phosphate isomerase: DN745_08440.
* D-Mannose 1-phosphate => GDP-mannose. GTP + D-Mannose 1-phosphate <=> Diphosphate + GDP-mannose (R00885, EC 2.7.7.13). Catalysed by mannose-1-phosphate guanylyltransferase: DN745_11085.
* D-Glucose 1-phosphate => UDP-glucose. UTP + D-Glucose 1-phosphate <=> Diphosphate + UDP-glucose (R00289, EC 2.7.7.9). Catalysed by UTP--glucose-1-phosphate uridylyltransferase: galU (DN745_00780).
* UDP-glucose => UDP-glucuronate. UDP-glucose + H2O + 2 NAD+ <=> UDP-glucuronate + 2 NADH + 2 H+ (R00286, EC 1.1.1.22). Catalysed by UDPglucose 6-dehydrogenase: DN745_10720.
* D-Glucuronate => L-Gulonate. L-Gulonate + NADP+ <=> D-Glucuronate + NADPH + H+ (R01481, EC 1.1.1.2). Catalysed by alcohol dehydrogenase (NADP+): DN745_02485.
* 3-Amino-2-oxopropyl phosphate => Pyridoxine phosphate. 3-Amino-2-oxopropyl phosphate + 1-Deoxy-D-xylulose 5-phosphate <=> Pyridoxine phosphate + Orthophosphate + 2 H2O (R05838, EC 2.6.99.2). Catalysed by pyridoxine 5-phosphate synthase: DN745_09140.
* Pyridoxine phosphate => Pyridoxal phosphate. Pyridoxine phosphate + Oxygen <=> Hydrogen peroxide + Pyridoxal phosphate (R00278, EC 1.4.3.5). Catalysed by pyridoxamine 5'-phosphate oxidase: pdxH (DN745_11555).
* Thiamin monophosphate => Thiamine. Thiamin monophosphate + H2O <=> Thiamine + Orthophosphate (R02135, EC 3.1.3.1). Catalysed by alkaline phosphatase: DN745_15420.
* L-Glutamine => Carbamoyl phosphate. 2 ATP + L-Glutamine + HCO3- + H2O <=> 2 ADP + Orthophosphate + L-Glutamate + Carbamoyl phosphate (R00575, EC 6.3.5.5). Catalysed by carbamoyl-phosphate synthase large subunit: carB (DN745_10655), DN745_18165; carbamoyl-phosphate synthase small subunit: DN745_14845.
* (2R)-O-Phospho-3-sulfolactate => (2R)-3-Sulfolactate. (2R)-O-Phospho-3-sulfolactate + H2O <=> (2R)-3-Sulfolactate + Orthophosphate (R05789, EC 3.1.3.71). Catalysed by 2-phosphosulfolactate phosphatase: DN745_16410.
* 3-Aminopropanal => beta-Alanine. 3-Aminopropanal + NAD+ + H2O <=> beta-Alanine + NADH + H+ (R00904, EC 1.2.1.3). Catalysed by aldehyde dehydrogenase (NAD+): DN745_18930.
* Chorismate => 4-Amino-4-deoxychorismate. Chorismate + L-Glutamine <=> 4-Amino-4-deoxychorismate + L-Glutamate (R01716, EC 2.6.1.85). Catalysed by para-aminobenzoate synthetase component I: pabB (DN745_09605).
* Heme => Heme O. Heme + H2O + trans,trans-Farnesyl diphosphate <=> Heme O + Diphosphate (R07411, EC 2.5.1.141). Catalysed by heme o synthase: cyoE (DN745_01750), DN745_12710.
* Heme O => Heme A. Heme O + H2O + 2 Acceptor <=> Heme A + 2 Reduced acceptor (R07412, EC 1.17.99.9). Catalysed by heme a synthase: DN745_08890.
* GTP => 7,8-Dihydroneopterin 3'-triphosphate. GTP + H2O <=> 7,8-Dihydroneopterin 3'-triphosphate + Formate (R00424, EC 3.5.4.16). Catalysed by GTP cyclohydrolase IA: DN745_07530.
* 7,8-Dihydroneopterin 3'-triphosphate => 6-Pyruvoyltetrahydropterin. 7,8-Dihydroneopterin 3'-triphosphate <=> 6-Pyruvoyltetrahydropterin + Triphosphate (R04286, EC 4.2.3.12). Catalysed by 6-pyruvoyltetrahydropterin/6-carboxytetrahydropterin synthase: queD (DN745_03925).
* 4-Methyl-5-(2-phosphooxyethyl)thiazole + 4-Amino-5-hydroxymethyl-2-methylpyrimidine diphosphate => Thiamin monophosphate. 4-Amino-5-hydroxymethyl-2-methylpyrimidine diphosphate + 4-Methyl-5-(2-phosphooxyethyl)thiazole <=> Diphosphate + Thiamin monophosphate (R03223, EC 2.5.1.3). Catalysed by thiamine-phosphate pyrophosphorylase: thiE.
* NAD+ => NADP+. ATP + NAD+ <=> ADP + NADP+ (R00104, EC 2.7.1.23). Catalysed by NAD+ kinase: DN745_03505.
* Dihydrofolate <=> Folate. Dihydrofolate + NAD+ <=> Folate + NADH + H+ (R02235, EC 1.5.1.3). Catalysed by dihydrofolate reductase: DN745_02970.
* Folate => Tetrahydrofolate. Tetrahydrofolate + 2 NAD+ <=> Folate + 2 NADH + 2 H+ (R00937, EC 1.5.1.3). Catalysed by dihydrofolate reductase: DN745_02970.
* Tetrahydrofolate <=> THF-L-glutamate. ATP + Tetrahydrofolate + L-Glutamate <=> ADP + Orthophosphate + THF-L-glutamate (R00942, EC 6.3.2.17). Catalysed by dihydrofolate synthase / folylpolyglutamate synthase: DN745_08225.
* Folate => Tetrahydrofolate. Tetrahydrofolate + 2 NADP+ <=> Folate + 2 NADPH + 2 H+ (R00940, EC 1.5.1.3). Catalysed by dihydrofolate reductase: DN745_02970.
* Dihydrofolate <=> Folate. Dihydrofolate + NADP+ <=> Folate + NADPH + H+ (R02236, EC 1.5.1.3). Catalysed by dihydrofolate reductase: DN745_02970.
* 4-Amino-5-hydroxymethyl-2-methylpyrimidine => 4-Amino-2-methyl-5-(phosphooxymethyl)pyrimidine. ATP + 4-Amino-5-hydroxymethyl-2-methylpyrimidine <=> ADP + 4-Amino-2-methyl-5-(phosphooxymethyl)pyrimidine (R03471, EC 2.7.1.49). Catalysed by hydroxymethylpyrimidine/phosphomethylpyrimidine kinase: thiD.
* Enzyme N6-(dihydrolipoyl)lysine <=> Enzyme N6-(lipoyl)lysine. Enzyme N6-(dihydrolipoyl)lysine + NAD+ <=> Enzyme N6-(lipoyl)lysine + NADH + H+ (R07618, EC 1.8.1.4). Catalysed by dihydrolipoyl dehydrogenase: DN745_02610, lpdA (DN745_14805), lpdA (DN745_16365).
* L-Methionine => S-Adenosyl-L-methionine. Orthophosphate + Diphosphate + S-Adenosyl-L-methionine <=> ATP + L-Methionine + H2O (R00177, EC 2.5.1.6). Catalysed by S-adenosylmethionine synthetase: DN745_14770.
* Nicotinamide => Nicotinate. Nicotinamide + H2O <=> Nicotinate + Ammonia (R01268, EC 3.5.1.19). Catalysed by nicotinamidase/pyrazinamidase: DN745_17840.
* Nicotinate => Nicotinate D-ribonucleotide. Nicotinate D-ribonucleotide + Diphosphate + ADP + Orthophosphate <=> Nicotinate + 5-Phospho-alpha-D-ribose 1-diphosphate + ATP + H2O + H+ (R01724, EC 6.3.4.21). Catalysed by nicotinate phosphoribosyltransferase: DN745_05710.
* Cob(I)alamin => Cobamide coenzyme. ATP + Cob(I)alamin <=> Triphosphate + Cobamide coenzyme (R01492, EC 2.5.1.17). Catalysed by cob(I)alamin adenosyltransferase: DN745_15795.
* 3-(4-Hydroxyphenyl)pyruvate => Homogentisate. 3-(4-Hydroxyphenyl)pyruvate + Oxygen <=> Homogentisate + CO2 (R02521, EC 1.13.11.27). Catalysed by 4-hydroxyphenylpyruvate dioxygenase: DN745_00670.
* L-Cysteine => [Enzyme]-S-sulfanylcysteine. [Enzyme]-cysteine + L-Cysteine <=> [Enzyme]-S-sulfanylcysteine + L-Alanine (R07460, EC 2.8.1.7). Catalysed by cysteine desulfurase: DN745_10375, DN745_12315.
* Retinol <=> Retinal. Retinol + NADP+ <=> Retinal + NADPH + H+ (R08379, EC 1.1.1.300). Catalysed by retinol dehydrogenase 12: DN745_16140.
* Octanoic acid => [Lipoyl-carrier protein E2]-N6-octanoyl-L-lysine. ATP + Octanoic acid + Lipoyl-carrier protein E2 <=> [Lipoyl-carrier protein E2]-N6-octanoyl-L-lysine + AMP + Diphosphate (R12429, EC 6.3.1.20). Catalysed by lipoate---protein ligase: DN745_03585.
* 7,8-Dihydrobiopterin => Tetrahydrobiopterin. Tetrahydrobiopterin + NADP+ <=> 7,8-Dihydrobiopterin + NADPH + H+ (R11765, EC 1.5.1.3). Catalysed by dihydrofolate reductase: DN745_02970.
* THF-polyglutamate <=> THF-polyglutamate. ATP + THF-polyglutamate(n) + L-Glutamate <=> ADP + Orthophosphate + THF-polyglutamate(n+1) (R04241, EC 6.3.2.17). Catalysed by dihydrofolate synthase / folylpolyglutamate synthase: DN745_08225.

[Modules complete in this genome]
* Tetrahydrofolate biosynthesis, GTP => THF (M00126)
* Pyrimidine ribonucleotide biosynthesis, UMP => UDP/UTP,CDP/CTP (M00052)
* NAD biosynthesis, aspartate => quinolinate => NAD (M00115)
* Glutathione biosynthesis, glutamate => glutathione (M00118)
* Coenzyme A biosynthesis, pantothenate => CoA (M00120)
* Heme biosynthesis, plants and bacteria, glutamate => heme (M00121)
* Lipoic acid biosynthesis, plants and bacteria, octanoyl-ACP => dihydrolipoyl-E2/H (M00881)
* Molybdenum cofactor biosynthesis, GTP => molybdenum cofactor (M00880)
